One subsystem of Published model iAC560, a genome-scale metabolic model of Leishmania major strain Friedlin: 5 reactions and 5 genes.
The model file names no subsystems; reactions are grouped by the subsystem or pathway that their identifiers have in BiGG, VMH, KEGG or MetaCyc, so a group may be only a fragment of its pathway.

1. L-asparagine transport in/out via proton symport
   L Asparagine [extracellular_space] + H [extracellular_space] <=> L Asparagine [cytosol] + H [cytosol]
   Genes: LmjF14.0320 or LmjF22.0230 or LmjF11.0520 or LmjF27.0670

2. L-histidine transport in via proton symport
   H [extracellular_space] + L Histidine [extracellular_space] <=> H [cytosol] + L Histidine [cytosol]
   Genes: LmjF14.0320 or LmjF22.0230 or LmjF11.0520 or LmjF27.0670

3. L-isoeucine transport in/out via proton symport
   H [extracellular_space] + L Isoleucine [extracellular_space] <=> H [cytosol] + L Isoleucine [cytosol]
   Genes: LmjF35.4410

4. L-leucine transport in/out via proton symport
   H [extracellular_space] + L Leucine [extracellular_space] <=> H [cytosol] + L Leucine [cytosol]
   Genes: LmjF35.4410

5. L-lysine transport in/out via proton symport
   H [extracellular_space] + L Lysine [extracellular_space] <=> H [cytosol] + L Lysine [cytosol]
   Genes: LmjF14.0320 or LmjF22.0230 or LmjF11.0520 or LmjF27.0670

Genes: LmjF14.0320, LmjF22.0230, LmjF11.0520, LmjF27.0670, LmjF35.4410

Subsystem: Transport, Vacuolar